Glyoxylate and dicarboxylate metabolism in an organism or community that the file does not name
Subsystem of SRR9205990.asm1 (Gibbons-Lab/2021_microbiome_course_data), a genome-scale metabolic model of an organism or community that the file does not name. It holds 4 reactions and 4 genes.
The model file names no subsystems; reactions are grouped by the subsystem or pathway that their identifiers have in BiGG, VMH, KEGG or MetaCyc, so a group may be only a fragment of its pathway.

1. 2-dehydro-3-deoxy-phosphogluconate aldolase, EC 4.1.3.16, 4.1.3.42
   4 Hydroxy 2 oxoglutarate ⇌ Glyoxylate + Pyruvate  (cytosol)
   Genes: k141_49_101 and k141_49_39

2. Glyoxylate oxidase
   Glyoxylate + H2O + NAD+ → 2 H+ + NADH + Oxalate  (cytosol)
   Genes: k141_66_29

3. Glycolate oxidase, EC 1.1.3.15
   Glycolate + O2 → Glyoxylate + Hydrogen peroxide  (cytosol)

4. (3R)-3-Hydroxybutanoyl-CoA hydro-lyase, EC 4.2.1.55
   (R)-3-Hydroxybutyryl-CoA ⇌ Crotonoyl-CoA + H2O  (cytosol)
   Genes: k141_45_32

Genes: k141_49_101, k141_49_39, k141_66_29, k141_45_32